One subsystem of filtered-Reactions.tbl (DriesClose/Validation-PaRMMoSaHN), a genome-scale metabolic model of an organism or community that the file does not name: 17 reactions and 6 genes.

1. ATP:L-homoserine O-phosphotransferase, EC 2.7.1.39
   ATP + L-Homoserine => H+ + ADP + O-Phospho-L-homoserine  (cytosol)
   Genes: EGBHEG_20170

2. O-phosphorylhomoserine:selenocysteine Se-(3-amino-3-carboxypropyl)transferase, EC 2.5.1.48
   O-Phospho-L-homoserine + Selenocysteine => Phosphate + Selenocystathionine  (cytosol)
   Genes: EGBHEG_14115 or EGBHEG_16955 or EGBHEG_23870 or EGBHEG_23875 or EGBHEG_25975

3. Selenocystathionine L-homocysteine-lyase (deaminating), EC 4.4.1.13, 4.4.1.6, 4.4.1.8
   H2O + Selenocystathionine => Pyruvate + NH3 + Selenohomocysteine  (cytosol)
   Genes: EGBHEG_14115 or EGBHEG_16955 or EGBHEG_23875 or EGBHEG_25975

4. L-Cystine L-Cysteine-lyase (deaminating), EC 4.4.1.1, 4.2.1.15
   H2O + L-Cystine <=> Pyruvate + NH3 + Thiocysteine  (cytosol)
   Genes: EGBHEG_14115 or EGBHEG_16955 or EGBHEG_23870 or EGBHEG_23875 or EGBHEG_25975

5. O-Acetylhomoserine succinate-lyase (adding cysteine), EC 2.5.1.48
   Selenocysteine + O-Acetylhomoserine <=> H+ + Acetate + Selenocystathionine  (cytosol)
   Genes: EGBHEG_14115 or EGBHEG_16955 or EGBHEG_23870 or EGBHEG_23875 or EGBHEG_25975

6. O-Acetyl-L-homoserine succinate-lyase (adding cysteine), EC 2.5.1.48
   O-Acetyl-L-homoserine + L-Cysteine <=> H+ + Acetate + Cystathionine  (cytosol)
   Genes: EGBHEG_14115 or EGBHEG_16955 or EGBHEG_23870 or EGBHEG_23875 or EGBHEG_25975

7. Cystathionine L-homocysteine-lyase (deaminating), EC 4.4.1.13, 4.4.1.6, 4.4.1.8
   H2O + Cystathionine => Pyruvate + NH3 + Homocysteine  (cytosol)
   Genes: EGBHEG_14115 or EGBHEG_16955 or EGBHEG_23875 or EGBHEG_25975

8. O4-succinyl-L-homoserine:hydrogen sulfide S-(3-amino-3-carboxypropyl)transferase, EC 2.5.1.48
   H2S + O-Succinyl-L-homoserine <=> Homocysteine + Succinate  (cytosol)
   Genes: EGBHEG_14115 or EGBHEG_16955 or EGBHEG_23870 or EGBHEG_23875 or EGBHEG_25975

9. O-Succinyl-L-homoserine succinate-lyase (adding cysteine), EC 2.5.1.48
   H+ + Cystathionine + Succinate <=> L-Cysteine + O-Succinyl-L-homoserine  (cytosol)
   Genes: EGBHEG_14115 or EGBHEG_16955 or EGBHEG_23870 or EGBHEG_23875 or EGBHEG_25975

10. L-Cysteine hydrogen-sulfide-lyase (deaminating; pyruvate-forming), EC 4.4.1.1, 4.2.1.15
   H2O + L-Cysteine => H+ + Pyruvate + NH3 + H2S  (cytosol)
   Genes: EGBHEG_14115 or EGBHEG_16955 or EGBHEG_23870 or EGBHEG_23875 or EGBHEG_25975

11. O-Succinyl-L-homoserine succinate-lyase (adding cysteine), EC 2.5.1.48
   L-Cysteine + O-Succinyl-L-homoserine <=> H+ + Succinate + (2R)-2-azaniumyl-4-{[(2R)-2-azaniumyl-2-carboxylatoethyl]sulfanyl}butanoate  (cytosol)
   Genes: EGBHEG_14115 or EGBHEG_16955 or EGBHEG_23870 or EGBHEG_23875 or EGBHEG_25975

12. O4-succinyl-L-homoserine:L-selenocysteine Se-(3-amino-3-carboxypropyl)transferase, EC 2.5.1.48
   Selenocysteine + O-Succinylhomoserine <=> H+ + Succinate + Selenocystathionine  (cytosol)
   Genes: EGBHEG_14115 or EGBHEG_16955 or EGBHEG_23870 or EGBHEG_23875 or EGBHEG_25975

13. O-phosphorylhomoserine:selenocysteine Se-(3-amino-3-carboxypropyl)transferase, EC 2.5.1.48
   Selenocysteine + O-Phosphorylhomoserine <=> Phosphate + H+ + Selenocystathionine  (cytosol)
   Genes: EGBHEG_14115 or EGBHEG_16955 or EGBHEG_23870 or EGBHEG_23875 or EGBHEG_25975

14. L-cystathionine L-homocysteine-lyase (deaminating; pyruvate-forming), EC 4.4.1.13, 4.4.1.6, 4.4.1.8
   H2O + (2R)-2-azaniumyl-4-{[(2R)-2-azaniumyl-2-carboxylatoethyl]sulfanyl}butanoate => Pyruvate + NH3 + Homocysteine  (cytosol)
   Genes: EGBHEG_14115 or EGBHEG_16955 or EGBHEG_23875 or EGBHEG_25975

15. O-succinylhomoserine lyase (methanethiol), EC 2.5.1.48
   MTTL + O-Succinyl-L-homoserine => H+ + L-Methionine + Succinate  (cytosol)
   Genes: EGBHEG_14115 or EGBHEG_16955 or EGBHEG_23870 or EGBHEG_23875 or EGBHEG_25975

16. S-Alkyl-L-cysteine alkylthiol-lyase (deaminating), EC 4.4.1.13, 4.4.1.6, 4.4.1.8
   H2O + H+ + S-Alkyl-L-cysteine => Pyruvate + NH3 + Alkyl thiol  (cytosol)
   Genes: EGBHEG_14115 or EGBHEG_16955 or EGBHEG_23875 or EGBHEG_25975

17. RS-CH2-CH(NH3+)COO- thiol-lyase (deaminating), EC 4.4.1.13, 4.4.1.6, 4.4.1.8
   H2O + H+ + S-Aryl-L-cysteine => Pyruvate + NH3 + RSH  (cytosol)
   Genes: EGBHEG_14115 or EGBHEG_16955 or EGBHEG_23875 or EGBHEG_25975

Subsystem: L-methionine biosynthesis II (plants)